One subsystem of GCF_020709315.1 (pascalaldo/bigg_models_data), a genome-scale metabolic model of an organism or community that the file does not name: 3 reactions and 3 genes.
The model file names no subsystems; reactions are grouped by the subsystem or pathway that their identifiers have in BiGG, VMH, KEGG or MetaCyc, so a group may be only a fragment of its pathway.

1. Malic enzyme (NAD), EC 1.1.1.38, 1.1.1.39
   L-Malate + NAD+ → CO2 + NADH + Pyruvate  (cytosol)
   Genes: CLOINNGCF_020709315_19330
   Rhea 12653, 12654; KEGG R00214; MetaNetX MNXR101446

2. Malic enzyme (NADP), EC 1.1.1.40
   L-Malate + NADP+ → CO2 + NADPH + Pyruvate  (cytosol)
   Genes: CLOINNGCF_020709315_19330
   Rhea 18253, 18254; KEGG R00216; MetaNetX MNXR101443

3. Inorganic diphosphatase, EC 3.6.1.1
   H2O + Diphosphate → H+ + 2 Phosphate  (cytosol)
   Genes: CLOINNGCF_020709315_02125 or CLOINNGCF_020709315_19705
   Rhea 24576, 24577; KEGG R00004; MetaNetX MNXR100808

Genes: CLOINNGCF_020709315_19330, CLOINNGCF_020709315_02125, CLOINNGCF_020709315_19705

Subsystem: Anaplerotic Reactions